Pseudomonas aeruginosa PAO1 SEED model (binfalse/BiVeS-SBML): Riboflavin, FMN and FAD metabolism
Organism: Pseudomonas aeruginosa PAO1
8 reactions and 6 genes.

1. GTP 7,8-8,9-dihydrolase (pyrophosphate-forming), EC 3.5.4.25
   3 H2O + GTP → PPi + Formate + H+ + 2,5-Diamino-6-(5'-phosphoribosylamino)-4-pyrimidineone  (cytosol)
   Genes: (peg.4046) or (peg.4053)

2. 2,5-Diamino-6-hydroxy-4-(5-phosphoribosylamino)-pyrimidine, EC 3.5.4.26
   H2O + H+ + 2,5-Diamino-6-(5'-phosphoribosylamino)-4-pyrimidineone → NH3 + 5-Amino-6--5-phosphoribosylaminouracil  (cytosol)
   Genes: peg.4055

3. 5-amino-6-(5-phosphoribitylamino)uracil:NADP+ 1'-oxidoreductase, EC 1.1.1.193
   NADP + 5-Amino-6--5-phosphoribitylaminouracil ⇌ NADPH + H+ + 5-Amino-6--5-phosphoribosylaminouracil  (cytosol)
   Genes: peg.4055

4. 3,4-Dihydroxy-2-butanone 4-phosphate synthase, EC 4.1.99.12
   D-Ribulose5-phosphate → Formate + H+ + 3-4-dihydroxy-2-butanone4-phosphate  (cytosol)
   Genes: (peg.4046) or (peg.4053)

5. 6,7-Dimethyl-8-(1-D-ribityl)lumazine:6,7-dimethyl-8-(1-D-ribityl), EC 2.5.1.9
   4--1-D-Ribitylamino-5-aminouracil + 3-4-dihydroxy-2-butanone4-phosphate ⇌ 2 H2O + Phosphate + H+ + 6-7-Dimethyl-8--1-D-ribityllumazine  (cytosol)
   Genes: peg.4052

6. 6,7-Dimethyl-8-(1-D-ribityl)lumazine:6,7-dimethyl-8-(1-D-ribityl), EC 2.5.1.9
   2 6-7-Dimethyl-8--1-D-ribityllumazine → Riboflavin + 4--1-D-Ribitylamino-5-aminouracil  (cytosol)
   Genes: peg.4054

7. ATP:riboflavin 5'-phosphotransferase, EC 2.7.1.26
   ATP + Riboflavin ⇌ ADP + FMN  (cytosol)
   Genes: peg.4561

8. ATP:FMN adenylyltransferase, EC 2.7.7.2
   ATP + FMN → PPi + FAD  (cytosol)
   Genes: peg.4561

Genes: peg.4054, peg.4046, peg.4053, peg.4052, peg.4055, peg.4561